AGORA2 Streptococcus pneumoniae GA11426: Pyruvate metabolism
Organism: Streptococcus pneumoniae GA11426
15 reactions and 17 genes.

1. acetaldehyde dehydrogenase (acetylating), EC 1.2.1.10
   Acetaldehyde + Coenzyme A + Nicotinamide adenine dinucleotide <-> Acetyl-CoA + proton + Nicotinamide adenine dinucleotide - reduced  (cytosol)
   Genes: SPAR23_RS13550

2. Acetyl-CoA:carbon-dioxide ligase (ADP-forming), EC 6.4.1.2
   Acetyl-CoA + Carboxybiotin-carboxyl-carrier protein -> Holocarboxylase (biotin covalent bound to Lys residue of apoC) + Malonyl-CoA  (cytosol)
   Genes: SPAR23_RS05490 and SPAR23_RS05495

3. phosphotransacetylase, EC 2.3.1.8
   Acetyl-CoA + hydrogenphosphate <-> Acetyl phosphate + Coenzyme A  (cytosol)

4. acetate kinase, EC 2.7.2.1
   Acetate + ATP <-> Acetyl phosphate + ADP  (cytosol)
   Genes: SPAR23_RS13635

5. alcohol dehydrogenase (glycerol), EC 1.1.1.1
   D-Glyceraldehyde + proton + Nicotinamide adenine dinucleotide - reduced <-> Glycerol + Nicotinamide adenine dinucleotide  (cytosol)
   Genes: SPAR23_RS04895 or SPAR23_RS13550 or SPAR23_RS12195

6. Lactaldehyde Dehydrogenase, EC 1.2.1.22
   Water + (S)-lactaldehyde + Nicotinamide adenine dinucleotide -> 2 proton + L-lactate + Nicotinamide adenine dinucleotide - reduced  (cytosol)
   Genes: SPAR23_RS14180

7. L-Lactate dehydrogenase, irreversible
   2 Ferricytochrome c + L-lactate -> 2 Ferrocytochrome C + 2 proton + Pyruvate  (cytosol)
   Genes: SPAR23_RS10750

8. pyruvate formate lyase, EC 2.3.1.54
   Coenzyme A + Pyruvate -> Acetyl-CoA + Formate  (cytosol)
   Genes: (SPAR23_RS05640 or SPAR23_RS04735) or (SPAR23_RS04705 or SPAR23_RS13240)

9. pyruvate oxidase, EC 1.2.3.3
   proton + O2 + hydrogenphosphate + Pyruvate -> Acetyl phosphate + Carbon dioxide + Hydrogen peroxide  (cytosol)
   Genes: SPAR23_RS07005

10. L-Lactate dehydrogenase (ubiquinone), EC 1.1.2.3
   L-lactate + Ubiquinone-8 -> Pyruvate + Ubiquinol-8  (cytosol)
   Genes: SPAR23_RS10750

11. L-Lactate dehydrogenase (menaquinone), EC 1.1.2.3
   L-lactate + Menaquinone 8 -> Menaquinol 8 + Pyruvate  (cytosol)
   Genes: SPAR23_RS10750

12. phosphoenolpyruvate carboxylase, reversible, EC 4.1.1.31
   proton + Oxaloacetate + hydrogenphosphate <-> Carbon dioxide + Water + Phosphoenolpyruvate  (cytosol)
   Genes: SPAR23_RS10160

13. Dihydroxyacetone phosphotransferase, EC 2.7.1.121
   glycerone + Phosphoenolpyruvate -> Dihydroxyacetone phosphate + Pyruvate  (cytosol)
   Genes: SPAR23_RS10565 or SPAR23_RS10565

14. Hydroxyacylglutathione Hydrolase, EC 3.1.2.6
   Water + (R)-S-lactoylglutathionate(1-) -> Reduced glutathione + proton + D-lactate  (cytosol)
   Genes: SPAR23_RS08165

15. Lactoylglutathione Lyase, EC 4.4.1.5
   Reduced glutathione + methylglyoxal -> (R)-S-lactoylglutathionate(1-)  (cytosol)
   Genes: SPAR23_RS09660

Genes: SPAR23_RS13550, SPAR23_RS05490, SPAR23_RS05495, SPAR23_RS13635, SPAR23_RS04895, SPAR23_RS12195, SPAR23_RS10565, SPAR23_RS08165, SPAR23_RS14180, SPAR23_RS09660, SPAR23_RS10750, SPAR23_RS05640, SPAR23_RS04735, SPAR23_RS04705, SPAR23_RS13240, SPAR23_RS10160, SPAR23_RS07005